One subsystem of YL44 (AGStecher/OMM12-Resource), a genome-scale metabolic model of Akkermansia muciniphila: 4 reactions and 1 gene.

1. 3beta-hydroxysteroid dehydrogenase, EC 1.1.1.391
   H+ + NADH + (5beta,7alpha,12alpha)-7,12-dihydroxy-3-oxocholan-24-oate ⇌ NAD + (3beta,5beta,7alpha,12alpha)-3,7,12-trihydroxycholan-24-oate  (cytosol)
   Genes: QQR33894_1

2. 3beta-hydroxycholanate 3-dehydrogenase (NAD+) forming isoLCA, EC 1.1.1.391
   NAD + Isolithocholate ⇌ H+ + NADH + 3-Oxo-5beta-cholanate  (cytosol)
   Genes: QQR33894_1

3. 3beta-hydroxycholanate 3-dehydrogenase (NAD+) forming isoDCA, EC 1.1.1.391
   NAD + 3beta,12alpha-dihydroxy-5beta-cholan-24-oate ⇌ H+ + NADH + (5beta,12alpha)-12-hydroxy-3-oxocholan-24-oate  (cytosol)
   Genes: QQR33894_1

4. 3-beta hydroxysteroid dehydrogenase, NAD+ dependent, EC 1.1.1.391
   H+ [cytosol] + NADH [cytosol] + (5beta,7alpha,12alpha)-7,12-dihydroxy-3-oxocholan-24-oate [extracellular space] ⇌ NAD [cytosol] + (3beta,5beta,7alpha,12alpha)-3,7,12-trihydroxycholan-24-oate [extracellular space]
   Genes: QQR33894_1

Subsystem: iso-bile acids biosynthesis I